One subsystem of AGORA2 Staphylococcus aureus PPUKM 332 2009, a genome-scale metabolic model of Staphylococcus aureus PPUKM 332 2009, version 2.01: 5 reactions and 6 genes.

- Coenzyme A + proton + Hydroxymethylglutaryl-CoA ⇌ Acetoacetyl-CoA + Acetyl-CoA + Water in the cytosol. Hydroxymethylglutaryl CoA synthase (EC 2.3.3.10), encoded by C767_RS0100290 or C767_RS0113780. MetaNetX MNXR100660.
- ATP + (R)-mevalonate → (R)-5-phosphonatomevalonate(3-) + ADP + proton in the cytosol. Mevalonate Kinase (ATP) Cytosol, encoded by C767_RS0103215. MetaNetX MNXR3507.
- (R)-5-phosphonatomevalonate(3-) + ATP → (R)-5-Diphosphomevalonate + ADP in the cytosol. Phosphomevalonate Kinase, Cytosol, encoded by C767_RS0103225. MetaNetX MNXR69766.
- (R)-5-Diphosphomevalonate + ATP → ADP + Carbon dioxide + Isopentenyl diphosphate + hydrogenphosphate in the cytosol. Diphosphomevalonate Decarboxylase, Cytosol, encoded by C767_RS0103220. MetaNetX MNXR68753.
- Isopentenyl diphosphate ⇌ Dimethylallyl diphosphate in the cytosol. Isopentenyl-Diphosphate D-Isomerase (EC 5.3.3.2), encoded by C767_RS0112790. Rhea 23287; KEGG R01123; MetaNetX MNXR100796.

Subsystem: Squalene and cholesterol synthesis